A KEGG organism pathway
Organism: Acidithiobacillus ferridurans (Prokaryotes > Bacteria > other Pseudomonadota > Acidithiobacillus) (part 5 of 6)
Projected from a reference pathway through KEGG orthologs, so not all of it need apply to this organism.

[Further reactions]
- 1-Acyl-sn-glycerol 3-phosphate <=> Phosphatidate. Phosphatidate + CoA <=> 1-Acyl-sn-glycerol 3-phosphate + Acyl-CoA (R02241, EC 2.3.1.51). Catalysed by 1-acyl-sn-glycerol-3-phosphate acyltransferase: AFERRID_05430, AFERRID_13640.
- (S)-1-Pyrroline-5-carboxylate <=> L-Proline. L-Proline + NAD+ <=> (S)-1-Pyrroline-5-carboxylate + NADH + H+ (R01248, EC 1.5.1.2). Catalysed by pyrroline-5-carboxylate reductase: AFERRID_11460.
- Prephenate <=> Phenylpyruvate. Prephenate <=> Phenylpyruvate + H2O + CO2 (R01373, EC 4.2.1.51). Catalysed by chorismate mutase / prephenate dehydratase: AFERRID_21190.
- Phenylpyruvate <=> L-Phenylalanine. L-Phenylalanine + 2-Oxoglutarate <=> Phenylpyruvate + L-Glutamate (R00694, EC 2.6.1.1, 2.6.1.9). Catalysed by aspartate aminotransferase: AFERRID_30090; histidinol-phosphate aminotransferase: AFERRID_09900, AFERRID_21200.
- Toluene <=> Benzyl alcohol. Benzyl alcohol + 2 Oxidized ferredoxin + H2O <=> Toluene + Oxygen + 2 Reduced ferredoxin + 2 H+ (R02550, EC 1.14.15.26, 1.14.13.-). Catalysed by toluene monooxygenase system ferredoxin subunit: AFERRID_23190.
- L-Arogenate <=> L-Phenylalanine. L-Arogenate <=> L-Phenylalanine + H2O + CO2 (R00691, EC 4.2.1.51). Catalysed by chorismate mutase / prephenate dehydratase: AFERRID_21190.
- UDP-glucose <=> UDP-6-sulfoquinovose. UDP-glucose + Sulfite <=> UDP-6-sulfoquinovose + H2O (R05775, EC 3.13.1.1). Catalysed by UDP-sulfoquinovose synthase: AFERRID_26090.
- Tetrathionate <=> Sulfur + Thiosulfate + Sulfate. Tetrathionate + H2O <=> Thiosulfate + Sulfur + Sulfate + H+ (R13400, EC 3.12.1.-). Catalysed by tetrathionate hydrolase: AFERRID_13930.
- Hexadecanoic acid <=> Palmitoyl-CoA. ATP + Hexadecanoic acid + CoA <=> AMP + Palmitoyl-CoA + Diphosphate (R01280, EC 6.2.1.3). Catalysed by long-chain-fatty-acid---CoA ligase: AFERRID_11890.
- Ubiquinone + NADH + H+ => Ubiquinol + NAD+. Ubiquinone + NADH + H+ + 4 H+ <=> Ubiquinol + NAD+ + 4 H+ (R11945, EC 7.1.1.2). Catalysed by NADH-quinone oxidoreductase subunit A: AFERRID_00680, AFERRID_05860; NADH-quinone oxidoreductase subunit C: AFERRID_05840; NADH-quinone oxidoreductase subunit E: AFERRID_00710, AFERRID_05820; NADH-quinone oxidoreductase subunit F: AFERRID_00720, AFERRID_05800; NADH-quinone oxidoreductase subunit G: AFERRID_00730, AFERRID_05790; NADH-quinone oxidoreductase subunit H: AFERRID_00740, AFERRID_05780; NADH-quinone oxidoreductase subunit I: AFERRID_00750, AFERRID_05770; NADH-quinone oxidoreductase subunit J: AFERRID_00760, AFERRID_05760; NADH-quinone oxidoreductase subunit K: AFERRID_00770, AFERRID_05750; NADH-quinone oxidoreductase subunit L: AFERRID_00780, AFERRID_05740; NADH-quinone oxidoreductase subunit M: AFERRID_00790, AFERRID_05730; NADH-quinone oxidoreductase subunit N: AFERRID_00800, AFERRID_05720; NADH-quinone oxidoreductase subunit C/D: AFERRID_00700.
- D-Ribose 5-phosphate <=> 5-Phospho-alpha-D-ribose 1-diphosphate. ATP + D-Ribose 5-phosphate <=> AMP + 5-Phospho-alpha-D-ribose 1-diphosphate (R01049, EC 2.7.6.1). Catalysed by ribose-phosphate pyrophosphokinase: AFERRID_07160.
- 2-Oxoadipate <=> Glutaryl-CoA. 2-Oxoadipate + CoA + NAD+ <=> Glutaryl-CoA + CO2 + NADH + H+ (R01933, EC 1.2.1.-). Catalysed by dihydrolipoyl dehydrogenase: AFERRID_10150, AFERRID_21760, AFERRID_28620.
- Presqualene diphosphate <=> 4,4'-Diapophytoene. Presqualene diphosphate <=> 4,4'-Diapophytoene + Diphosphate (R09793, EC 2.5.1.96). Catalysed by 4,4'-diapophytoene synthase: AFERRID_02590.
- Malonyl-[acyl-carrier protein] + Hexadecanoyl-[acp] <=> 3-Oxostearoyl-[acp]. Hexadecanoyl-[acp] + Malonyl-[acyl-carrier protein] <=> 3-Oxostearoyl-[acp] + Acyl-carrier protein + CO2 (R07762, EC 2.3.1.179, 2.3.1.41). Catalysed by 3-oxoacyl-[acyl-carrier-protein] synthase I: AFERRID_20330; 3-oxoacyl-[acyl-carrier-protein] synthase II: AFERRID_28790.
- 3-Oxostearoyl-[acp] <=> (3R)-3-Hydroxyoctadecanoyl-[acyl-carrier protein]. 3-Oxostearoyl-[acp] + NADPH + H+ <=> (3R)-3-Hydroxyoctadecanoyl-[acyl-carrier protein] + NADP+ (R07763, EC 1.1.1.100). Catalysed by 3-oxoacyl-[acyl-carrier protein] reductase: AFERRID_20310, AFERRID_28770.
- (3R)-3-Hydroxyoctadecanoyl-[acyl-carrier protein] <=> (2E)-Octadecenoyl-[acp]. (3R)-3-Hydroxyoctadecanoyl-[acyl-carrier protein] <=> (2E)-Octadecenoyl-[acp] + H2O (R07764, EC 2.3.1.-, 4.2.1.-). Catalysed by 3-hydroxyacyl-[acyl-carrier-protein] dehydratase: AFERRID_22780.
- (2E)-Octadecenoyl-[acp] <=> Octadecanoyl-[acyl-carrier protein]. (2E)-Octadecenoyl-[acp] + NADH + H+ <=> Octadecanoyl-[acyl-carrier protein] + NAD+ (R07765, EC 1.3.1.9). Catalysed by enoyl-[acyl-carrier protein] reductase I: AFERRID_16510.
- Octanoic acid <=> [Lipoyl-carrier protein E2]-N6-octanoyl-L-lysine. ATP + Octanoic acid + Lipoyl-carrier protein E2 <=> [Lipoyl-carrier protein E2]-N6-octanoyl-L-lysine + AMP + Diphosphate (R12429, EC 6.3.1.20). Catalysed by lipoate---protein ligase: AFERRID_05050, AFERRID_06760.
- Retinol <=> Retinal. Retinol + NAD+ <=> Retinal + NADH + H+ (R02124, EC 1.1.1.1). Catalysed by S-(hydroxymethyl)glutathione dehydrogenase / alcohol dehydrogenase: AFERRID_19310, AFERRID_27350; alcohol dehydrogenase, propanol-preferring: AFERRID_02290.
- CoA <=> Acyl-carrier protein. CoA + Apo-[acyl-carrier protein] <=> Adenosine 3',5'-bisphosphate + Acyl-carrier protein (R01625, EC 2.7.8.7). Catalysed by holo-[acyl-carrier protein] synthase: AFERRID_22320.
- 2,5-Dichloro-4-oxohex-2-enedioate <=> 2,5-Dichloro-carboxymethylenebut-2-en-4-olide. 2,5-Dichloro-carboxymethylenebut-2-en-4-olide + H2O <=> 2,5-Dichloro-4-oxohex-2-enedioate (R06835, EC 3.1.1.45). Catalysed by carboxymethylenebutenolidase: AFERRID_03270.
- L-Glutamate <=> L-Glutamine. L-Glutamine + H2O <=> L-Glutamate + Ammonia (R00256, EC 6.3.5.5). Catalysed by carbamoyl-phosphate synthase large subunit: AFERRID_18790; carbamoyl-phosphate synthase small subunit: AFERRID_18800.
- L-Glutamate <=> D-Glutamate (R00260, EC 5.1.1.3). Catalysed by glutamate racemase: AFERRID_07930.
- 2-Oxoglutarate <=> L-Glutamate. 2 L-Glutamate + NADP+ <=> L-Glutamine + 2-Oxoglutarate + NADPH + H+ (R00114, EC 1.4.1.13). Catalysed by glutamate synthase (NADPH) large chain: AFERRID_19650; glutamate synthase (NADPH) small chain: AFERRID_19640.
- L-Glutamate <=> (S)-1-Pyrroline-5-carboxylate. (S)-1-Pyrroline-5-carboxylate + NAD+ + 2 H2O <=> L-Glutamate + NADH + H+ (R00707, EC 1.2.1.88). Catalysed by RHH-type transcriptional regulator, proline utilization regulon repressor / proline dehydrogenase / delta 1-pyrroline-5-carboxylate dehydrogenase: AFERRID_11130.
- (4R)-4-Hydroxy-2-oxoglutarate <=> L-erythro-4-Hydroxyglutamate. L-erythro-4-Hydroxyglutamate + 2-Oxoglutarate <=> (4R)-4-Hydroxy-2-oxoglutarate + L-Glutamate (R05052, EC 2.6.1.1). Catalysed by aspartate aminotransferase: AFERRID_30090.
- L-erythro-4-Hydroxyglutamate <=> L-1-Pyrroline-3-hydroxy-5-carboxylate. L-1-Pyrroline-3-hydroxy-5-carboxylate + NAD+ + 2 H2O <=> L-erythro-4-Hydroxyglutamate + NADH + H+ (R04444, EC 1.2.1.88). Catalysed by RHH-type transcriptional regulator, proline utilization regulon repressor / proline dehydrogenase / delta 1-pyrroline-5-carboxylate dehydrogenase: AFERRID_11130.
- L-erythro-4-Hydroxyglutamate <=> L-1-Pyrroline-3-hydroxy-5-carboxylate. L-1-Pyrroline-3-hydroxy-5-carboxylate + NADP+ + 2 H2O <=> L-erythro-4-Hydroxyglutamate + NADPH + H+ (R04445, EC 1.2.1.88). Catalysed by RHH-type transcriptional regulator, proline utilization regulon repressor / proline dehydrogenase / delta 1-pyrroline-5-carboxylate dehydrogenase: AFERRID_11130.
- L-erythro-4-Hydroxyglutamate <=> L-4-Hydroxyglutamate semialdehyde. L-erythro-4-Hydroxyglutamate + NADH + H+ <=> L-4-Hydroxyglutamate semialdehyde + NAD+ + H2O (R05051, EC 1.2.1.88). Catalysed by RHH-type transcriptional regulator, proline utilization regulon repressor / proline dehydrogenase / delta 1-pyrroline-5-carboxylate dehydrogenase: AFERRID_11130.
- Glyoxylate <=> Glycolate. Glycolate + Acceptor <=> Glyoxylate + Reduced acceptor (R00476, EC 1.1.99.14). Catalysed by glycolate dehydrogenase FAD-linked subunit: AFERRID_24520; glycolate dehydrogenase FAD-binding subunit: AFERRID_24510.
- Ammonia <=> Hydroxylamine. Ammonia + NAD+ + H2O <=> Hydroxylamine + NADH + H+ (R00143, EC 1.7.99.1). Catalysed by hydroxylamine reductase: AFERRID_24450.
- Acetate <=> Acetyl adenylate. ATP + Acetate <=> Diphosphate + Acetyl adenylate (R00316, EC 6.2.1.1). Catalysed by acetyl-CoA synthetase: AFERRID_29640.
- Acetyl adenylate <=> Acetyl-CoA. Acetyl adenylate + CoA <=> AMP + Acetyl-CoA (R00236, EC 6.2.1.1). Catalysed by acetyl-CoA synthetase: AFERRID_29640.
- alpha-D-Ribose 1,2-cyclic phosphate 5-phosphate <=> D-Ribose 1,5-bisphosphate. alpha-D-Ribose 1,2-cyclic phosphate 5-phosphate + H2O <=> D-Ribose 1,5-bisphosphate (R10205, EC 3.1.4.55). Catalysed by phosphoribosyl 1,2-cyclic phosphate phosphodiesterase: AFERRID_22030.
- Pyruvate <=> Acetyl-CoA. Pyruvate + CoA + NAD+ <=> Acetyl-CoA + CO2 + NADH + H+ (R00209, EC 1.2.1.104). Catalysed by pyruvate dehydrogenase E1 component subunit alpha: AFERRID_10170, AFERRID_27820; pyruvate dehydrogenase E1 component subunit beta: AFERRID_10160, AFERRID_27810; dihydrolipoyl dehydrogenase: AFERRID_10150, AFERRID_21760, AFERRID_28620; pyruvate dehydrogenase E2 component (dihydrolipoyllysine-residue acetyltransferase): AFERRID_27800.
- Pyruvate <=> (R)-Lactate. (R)-Lactate + NAD+ <=> Pyruvate + NADH + H+ (R00704, EC 1.1.1.28). Catalysed by D-lactate dehydrogenase: AFERRID_16070.
- Pyruvate <=> L-Cysteine. L-Cysteine + H2O <=> Hydrogen sulfide + Pyruvate + Ammonia (R00782, EC 4.4.1.13). Catalysed by cysteine-S-conjugate beta-lyase: AFERRID_11700.
- L-Cystine <=> Thiocysteine. L-Cystine + H2O <=> Pyruvate + Ammonia + Thiocysteine (R02408, EC 4.4.1.13). Catalysed by cysteine-S-conjugate beta-lyase: AFERRID_11700.
- L-Cysteate <=> 3-Sulfopyruvate. L-Cysteate + 2-Oxoglutarate <=> 3-Sulfopyruvate + L-Glutamate (R02433, EC 2.6.1.1). Catalysed by aspartate aminotransferase: AFERRID_30090.
- 3-Sulfinylpyruvate <=> 3-Sulfino-L-alanine. 3-Sulfino-L-alanine + 2-Oxoglutarate <=> 3-Sulfinylpyruvate + L-Glutamate (R02619, EC 2.6.1.1). Catalysed by aspartate aminotransferase: AFERRID_30090.
- L-Cysteine + [Enzyme]-cysteine <=> [Enzyme]-S-sulfanylcysteine. [Enzyme]-cysteine + L-Cysteine <=> [Enzyme]-S-sulfanylcysteine + L-Alanine (R07460, EC 2.8.1.7). Catalysed by cysteine desulfurase: AFERRID_00210, AFERRID_19130, AFERRID_23270, AFERRID_23550.
- 3-Sulfino-L-alanine <=> Hypotaurine. 3-Sulfino-L-alanine <=> Hypotaurine + CO2 (R02466, EC 4.1.1.15). Catalysed by glutamate decarboxylase: AFERRID_01060.
- Taurine <=> L-Cysteate. L-Cysteate <=> Taurine + CO2 (R01682, EC 4.1.1.15). Catalysed by glutamate decarboxylase: AFERRID_01060.
- Mercaptopyruvate <=> L-Cysteine. L-Cysteine + 2-Oxoglutarate <=> Mercaptopyruvate + Glutamate (R00896, EC 2.6.1.1). Catalysed by aspartate aminotransferase: AFERRID_30090.
- Phosphoenolpyruvate <=> Pyruvate. Nucleoside triphosphate + Pyruvate <=> NDP + Phosphoenolpyruvate (R02320, EC 2.7.1.40). Catalysed by pyruvate kinase: AFERRID_15410, AFERRID_19840, AFERRID_27720.
- Oxaloacetate <=> L-Aspartate. L-Aspartate + H2O + Oxygen <=> Oxaloacetate + Ammonia + Hydrogen peroxide (R00357, EC 1.4.3.16). Catalysed by L-aspartate oxidase: AFERRID_22200.
- 2-Oxoglutarate <=> Succinyl-CoA. 2-Oxoglutarate + CoA + NAD+ <=> Succinyl-CoA + CO2 + NADH + H+ (R08549, EC 1.2.1.105). Catalysed by dihydrolipoyl dehydrogenase: AFERRID_10150, AFERRID_21760, AFERRID_28620.
- Long-chain acyl-[acyl-carrier protein] <=> 5'-Methylthioadenosine. Acyl-[acyl-carrier protein] + S-Adenosyl-L-methionine <=> Acyl-carrier protein + 5'-Methylthioadenosine + N-Acyl-L-homoserine lactone (R08940, EC 2.3.1.184). Catalysed by acyl homoserine lactone synthase: AFERRID_29920.
- 5'-Methylthioadenosine <=> 5'-S-Methyl-5'-thioinosine. 5'-Methylthioadenosine + H2O <=> 5'-S-Methyl-5'-thioinosine + Ammonia (R09660, EC 3.5.4.31). Catalysed by 5-methylthioadenosine/S-adenosylhomocysteine deaminase: AFERRID_27950.
- 5'-S-Methyl-5'-thioinosine <=> S-Methyl-5-thio-D-ribose 1-phosphate. 5'-S-Methyl-5'-thioinosine + Orthophosphate <=> Hypoxanthine + S-Methyl-5-thio-D-ribose 1-phosphate (R09668, EC 2.4.2.44). Catalysed by 5'-methylthioinosine phosphorylase: AFERRID_10420.
- 2-Hydroxy-6-oxoocta-2,4,7-trienoate <=> 3-Vinylcatechol. 3-Vinylcatechol + Oxygen <=> 2-Hydroxy-6-oxoocta-2,4,7-trienoate (R05404, EC 1.13.11.2). Catalysed by catechol 2,3-dioxygenase: AFERRID_22090.
- 3-Fumarylpyruvate <=> Fumarate + Pyruvate. 3-Fumarylpyruvate + H2O <=> Fumarate + Pyruvate (R01085, EC 3.7.1.20). Catalysed by fumarylpyruvate hydrolase: AFERRID_22950.
- Itaconate <=> Itaconyl-CoA. ATP + Itaconate + CoA <=> ADP + Orthophosphate + Itaconyl-CoA (R02404, EC 6.2.1.5). Catalysed by succinyl-CoA synthetase alpha subunit: AFERRID_16630; succinyl-CoA synthetase beta subunit: AFERRID_16610.
- D-Fructose 1,6-bisphosphate <=> 6-Deoxy-5-ketofructose 1-phosphate. Methylglyoxal + D-Fructose 1,6-bisphosphate <=> D-Glyceraldehyde 3-phosphate + 6-Deoxy-5-ketofructose 1-phosphate (R10049, EC 2.2.1.11). Catalysed by fructose-bisphosphate aldolase / 6-deoxy-5-ketofructose 1-phosphate synthase: AFERRID_27730.
- GTP <=> Guanosine 3'-diphosphate 5'-triphosphate. ATP + GTP <=> AMP + Guanosine 3'-diphosphate 5'-triphosphate (R00429, EC 2.7.6.5). Catalysed by GTP diphosphokinase / guanosine-3',5'-bis(diphosphate) 3'-diphosphatase: AFERRID_17900.
- Guanosine 3'-diphosphate 5'-triphosphate <=> Guanosine 3',5'-bis(diphosphate). Guanosine 3'-diphosphate 5'-triphosphate + H2O <=> Guanosine 3',5'-bis(diphosphate) + Orthophosphate (R03409, EC 3.6.1.11, 3.6.1.40). Catalysed by exopolyphosphatase / guanosine-5'-triphosphate,3'-diphosphate pyrophosphatase: AFERRID_22650.
- Guanosine 3',5'-bis(diphosphate) <=> GDP. Guanosine 3',5'-bis(diphosphate) + H2O <=> GDP + Diphosphate (R00336, EC 3.1.7.2). Catalysed by GTP diphosphokinase / guanosine-3',5'-bis(diphosphate) 3'-diphosphatase: AFERRID_17900.
- GDP <=> GTP. GTP + Pyruvate <=> GDP + Phosphoenolpyruvate (R00430, EC 2.7.1.40). Catalysed by pyruvate kinase: AFERRID_15410, AFERRID_19840, AFERRID_27720.
- Guanine <=> GMP. GMP + Diphosphate <=> Guanine + 5-Phospho-alpha-D-ribose 1-diphosphate (R01229, EC 2.4.2.8). Catalysed by hypoxanthine phosphoribosyltransferase: AFERRID_10430.
- Xanthine <=> Xanthosine 5'-phosphate. Xanthosine 5'-phosphate + Diphosphate <=> Xanthine + 5-Phospho-alpha-D-ribose 1-diphosphate (R02142, EC 2.4.2.8). Catalysed by hypoxanthine phosphoribosyltransferase: AFERRID_10430.
- Xanthosine 5'-phosphate <=> Xanthosine. Xanthosine 5'-phosphate + H2O <=> Xanthosine + Orthophosphate (R02719, EC 3.1.3.5). Catalysed by 5'/3'-nucleotidase: AFERRID_17030.
- dGTP <=> dGMP. dGTP + H2O <=> dGMP + Diphosphate (R01855, EC 3.6.1.-). Catalysed by XTP/dITP diphosphohydrolase: AFERRID_04120.
- dGTP <=> Deoxyguanosine. dGTP + H2O <=> Deoxyguanosine + Triphosphate (R01856, EC 3.1.5.1). Catalysed by dGTPase: AFERRID_19670.
- Deoxyguanosine <=> dGMP. dGMP + H2O <=> Deoxyguanosine + Orthophosphate (R01968, EC 3.1.3.5). Catalysed by 5'/3'-nucleotidase: AFERRID_17030.
- GTP <=> dGTP. GTP + Formate <=> dGTP + CO2 + H2O (R11633, EC 1.1.98.6). Catalysed by ribonucleoside-triphosphate reductase (formate): AFERRID_06730.
- Folinic acid <=> 5,10-Methenyltetrahydrofolate. ATP + Folinic acid + H+ <=> ADP + Orthophosphate + 5,10-Methenyltetrahydrofolate (R02301, EC 6.3.3.2). Catalysed by 5-formyltetrahydrofolate cyclo-ligase: AFERRID_02710.
- Tetrahydrofolate <=> 10-Formyltetrahydrofolate. L-Methionyl-tRNA + 10-Formyltetrahydrofolate <=> Tetrahydrofolate + N-Formylmethionyl-tRNA (R03940, EC 2.1.2.9). Catalysed by methionyl-tRNA formyltransferase: AFERRID_14480.
- Tetrahydrofolate <=> 5,10-Methenyltetrahydrofolate. 5'-Phosphoribosylglycinamide + 5,10-Methenyltetrahydrofolate + H2O <=> 5'-Phosphoribosyl-N-formylglycinamide + Tetrahydrofolate (R04326, EC 2.1.2.2). Catalysed by phosphoribosylglycinamide formyltransferase 1: AFERRID_28650.
- P1,P4-Bis(5'-adenosyl)tetraphosphate <=> ADP. P1,P4-Bis(5'-adenosyl)tetraphosphate + H2O <=> 2 ADP (R00125, EC 3.6.1.41). Catalysed by bis(5'-nucleosyl)-tetraphosphatase (symmetrical): AFERRID_03120.
- AMP <=> Adenosine. ATP + Adenosine <=> ADP + AMP (R00185, EC 2.7.1.20). Catalysed by adenosine kinase: AFERRID_17590.
- Adenosine <=> Adenine. Adenosine + Orthophosphate <=> Adenine + alpha-D-Ribose 1-phosphate (R01561, EC 2.4.2.1). Catalysed by purine-nucleoside/S-methyl-5'-thioadenosine phosphorylase / adenosine deaminase: AFERRID_16680.
- AMP <=> Adenine. AMP + Diphosphate <=> Adenine + 5-Phospho-alpha-D-ribose 1-diphosphate (R00190, EC 2.4.2.7). Catalysed by adenine phosphoribosyltransferase: AFERRID_17680.
- dATP <=> dADP. dATP + Pyruvate <=> dADP + Phosphoenolpyruvate (R01138, EC 2.7.1.40). Catalysed by pyruvate kinase: AFERRID_15410, AFERRID_19840, AFERRID_27720.
- dADP <=> dAMP. ATP + dAMP <=> ADP + dADP (R01547, EC 2.7.4.3). Catalysed by adenylate kinase: AFERRID_10580.
- dAMP <=> Deoxyadenosine. dAMP + H2O <=> Deoxyadenosine + Orthophosphate (R02088, EC 3.1.3.5). Catalysed by 5'/3'-nucleotidase: AFERRID_17030.
- ATP <=> dATP. ATP + Formate <=> dATP + CO2 + H2O (R11634, EC 1.1.98.6). Catalysed by ribonucleoside-triphosphate reductase (formate): AFERRID_06730.
- Methanesulfonic acid <=> Sulfite. Methanesulfonic acid + NADH + H+ + Oxygen <=> Formaldehyde + NAD+ + Sulfite + H2O (R09513, EC 1.14.13.111). Catalysed by toluene monooxygenase system ferredoxin subunit: AFERRID_23190.
- 1-(5'-Phosphoribosyl)-5-amino-4-imidazolecarboxamide <=> 5-Amino-4-imidazolecarboxyamide. 1-(5'-Phosphoribosyl)-5-amino-4-imidazolecarboxamide + Diphosphate <=> 5-Amino-4-imidazolecarboxyamide + 5-Phospho-alpha-D-ribose 1-diphosphate (R04378, EC 2.4.2.7). Catalysed by adenine phosphoribosyltransferase: AFERRID_17680.
- Hypoxanthine <=> Adenine. Adenine + H2O <=> Hypoxanthine + Ammonia (R01244, EC 3.5.4.2). Catalysed by adenine deaminase: AFERRID_20050.
- IMP <=> Hypoxanthine. IMP + Diphosphate <=> Hypoxanthine + 5-Phospho-alpha-D-ribose 1-diphosphate (R01132, EC 2.4.2.8). Catalysed by hypoxanthine phosphoribosyltransferase: AFERRID_10430.
- Dimethylallyl diphosphate <=> tRNA containing 6-isopentenyladenosine. Dimethylallyl diphosphate + tRNA adenine <=> Diphosphate + tRNA containing 6-isopentenyladenosine (R01122, EC 2.5.1.75). Catalysed by tRNA dimethylallyltransferase: AFERRID_28940.
- D-Fructose <=> D-Fructose 6-phosphate. ATP + D-Fructose <=> ADP + D-Fructose 6-phosphate (R00760, EC 2.7.1.4). Catalysed by fructokinase: AFERRID_23680.
- D-Fructose 1-phosphate <=> Glycerone phosphate. D-Fructose 1-phosphate <=> Glycerone phosphate + D-Glyceraldehyde (R02568, EC 4.1.2.13). Catalysed by fructose-bisphosphate aldolase, class II: AFERRID_15420, AFERRID_24640; fructose-bisphosphate aldolase / 6-deoxy-5-ketofructose 1-phosphate synthase: AFERRID_27730.
- D-Fructose 1-phosphate <=> 6-Deoxy-5-ketofructose 1-phosphate. Methylglyoxal + D-Fructose 1-phosphate <=> D-Glyceraldehyde + 6-Deoxy-5-ketofructose 1-phosphate (R10050, EC 2.2.1.11). Catalysed by fructose-bisphosphate aldolase / 6-deoxy-5-ketofructose 1-phosphate synthase: AFERRID_27730.
- D-Mannose <=> D-Mannose 6-phosphate. Protein N(pi)-phospho-L-histidine + D-Mannose <=> Protein histidine + D-Mannose 6-phosphate (R02630, EC 2.7.1.191). Catalysed by mannose PTS system EIIA component: AFERRID_09660.
- beta-D-Glucose <=> beta-D-Glucose 6-phosphate. ATP + beta-D-Glucose <=> ADP + beta-D-Glucose 6-phosphate (R01600, EC 2.7.1.2). Catalysed by glucokinase: AFERRID_07920.
- beta-D-Glucose <=> beta-D-Glucose 6-phosphate. Polyphosphate + beta-D-Glucose <=> Polyphosphate + beta-D-Glucose 6-phosphate (R02187, EC 2.7.1.63). Catalysed by polyphosphate glucokinase: AFERRID_00660.
- alpha-D-Glucose <=> Dextrin. Dextrin + H2O <=> D-Glucose + Dextrin (R01791, EC 3.2.1.3). Catalysed by glucoamylase: AFERRID_00830, AFERRID_29490.
- CTP <=> CMP. CTP + H2O <=> CMP + Diphosphate (R00515, EC 3.6.1.-). Catalysed by nucleoside triphosphate pyrophosphatase: AFERRID_09030.
- CMP <=> Cytidine. CMP + H2O <=> Cytidine + Orthophosphate (R00511, EC 3.1.3.5). Catalysed by 5'/3'-nucleotidase: AFERRID_17030.
- CDP <=> CMP. ATP + CMP <=> ADP + CDP (R00512, EC 2.7.4.25). Catalysed by CMP/dCMP kinase: AFERRID_21240.
- dCTP <=> dUTP. dCTP + H2O <=> dUTP + Ammonia (R02325, EC 3.5.4.13). Catalysed by dCTP deaminase: AFERRID_06210.
- dUDP <=> dUMP. ATP + dUMP <=> ADP + dUDP (R02098, EC 2.7.4.9). Catalysed by dTMP kinase: AFERRID_28820.
- dUTP <=> UTP. UTP + Formate <=> dUTP + CO2 + H2O (R11635, EC 1.1.98.6). Catalysed by ribonucleoside-triphosphate reductase (formate): AFERRID_06730.
- CTP <=> dCTP. CTP + Formate <=> dCTP + CO2 + H2O (R11636, EC 1.1.98.6). Catalysed by ribonucleoside-triphosphate reductase (formate): AFERRID_06730.
- L-Serine <=> 5,10-Methylenetetrahydromethanopterin. L-Serine + 5,6,7,8-Tetrahydromethanopterin <=> 5,10-Methylenetetrahydromethanopterin + Glycine + H2O (R09099, EC 2.1.2.1). Catalysed by glycine hydroxymethyltransferase: AFERRID_11040.
- N-Acetyl-D-glucosamine <=> N-Acetyl-alpha-D-glucosamine 1-phosphate. N-Acetyl-D-glucosamine + ATP <=> N-Acetyl-alpha-D-glucosamine 1-phosphate + ADP (R08968, EC 2.7.1.162, 2.7.1.-). Catalysed by N-acetylmuramate 1-kinase: AFERRID_09800.
- Chitobiose <=> N-Acetyl-D-glucosamine. Chitobiose + H2O <=> 2 N-Acetyl-D-glucosamine (R00022, EC 3.2.1.52). Catalysed by beta-N-acetylhexosaminidase: AFERRID_07770.
- Uroporphyrinogen I <=> Coproporphyrinogen I. Uroporphyrinogen I <=> Coproporphyrinogen I + 4 CO2 (R04972, EC 4.1.1.37). Catalysed by uroporphyrinogen decarboxylase: AFERRID_19630.
- Heme <=> Heme O. Heme + H2O + trans,trans-Farnesyl diphosphate <=> Heme O + Diphosphate (R07411, EC 2.5.1.141). Catalysed by heme o synthase: AFERRID_14320, AFERRID_18750.
- L-Proline <=> Hydroxyproline. L-Proline + 2-Oxoglutarate + Oxygen <=> Hydroxyproline + Succinate + CO2 (R01252, EC 1.14.11.2). Catalysed by prolyl 4-hydroxylase: AFERRID_14280.
- Hydroxyproline <=> L-1-Pyrroline-3-hydroxy-5-carboxylate. Hydroxyproline + NAD+ <=> L-1-Pyrroline-3-hydroxy-5-carboxylate + NADH + H+ (R03291, EC 1.5.1.2). Catalysed by pyrroline-5-carboxylate reductase: AFERRID_11460.
- Hydroxyproline <=> L-1-Pyrroline-3-hydroxy-5-carboxylate. Hydroxyproline + NADP+ <=> L-1-Pyrroline-3-hydroxy-5-carboxylate + NADPH + H+ (R03293, EC 1.5.1.2). Catalysed by pyrroline-5-carboxylate reductase: AFERRID_11460.
- alpha-D-Ribose 1-phosphate <=> D-Ribose 5-phosphate (R01057, EC 5.4.2.2). Catalysed by phosphoglucomutase: AFERRID_03990.
- UMP <=> UTP. UTP + H2O <=> UMP + Diphosphate (R00662, EC 3.6.1.-). Catalysed by nucleoside triphosphate pyrophosphatase: AFERRID_09030.
- UMP <=> Uridine. UMP + H2O <=> Uridine + Orthophosphate (R00963, EC 3.1.3.5). Catalysed by 5'/3'-nucleotidase: AFERRID_17030.
- UMP <=> Uracil. UMP + Diphosphate <=> Uracil + 5-Phospho-alpha-D-ribose 1-diphosphate (R00966, EC 2.4.2.9). Catalysed by pyrimidine operon attenuation protein / uracil phosphoribosyltransferase: AFERRID_10070.
- Thiamin diphosphate <=> Thiamin triphosphate. Thiamin diphosphate + ADP <=> Thiamin triphosphate + AMP (R11319, EC 2.7.4.3). Catalysed by adenylate kinase: AFERRID_10580.
- Inositol 1-phosphate <=> myo-Inositol. Inositol 1-phosphate + H2O <=> myo-Inositol + Orthophosphate (R01185, EC 3.1.3.25). Catalysed by myo-inositol-1(or 4)-monophosphatase: AFERRID_15360, AFERRID_19090.
- Menaquinone <=> Menaquinol. Menaquinone + H+ + NADH <=> Menaquinol + NAD+ (R02964, EC 1.6.5.2). Catalysed by NAD(P)H dehydrogenase (quinone): AFERRID_16950, AFERRID_27210.
- 2-Polyprenyl-6-methoxyphenol <=> 2-Polyprenyl-6-methoxy-1,4-benzoquinone. 2-Polyprenyl-6-methoxyphenol + Oxygen <=> 2-Polyprenyl-6-methoxy-1,4-benzoquinone + H2O (R08773, EC 1.14.13.-). Catalysed by 2-octaprenyl-6-methoxyphenol hydroxylase: AFERRID_04460.
- 2-Polyprenyl-6-methoxy-1,4-benzoquinone <=> 2-Polyprenyl-3-methyl-6-methoxy-1,4-benzoquinone. 2-Polyprenyl-6-methoxy-1,4-benzoquinone + S-Adenosyl-L-methionine <=> 2-Polyprenyl-3-methyl-6-methoxy-1,4-benzoquinone + S-Adenosyl-L-homocysteine (R08774). Catalysed by demethylmenaquinone methyltransferase / 2-methoxy-6-polyprenyl-1,4-benzoquinol methylase: AFERRID_11090.
- 2-Polyprenyl-3-methyl-6-methoxy-1,4-benzoquinone <=> 2-Polyprenyl-3-methyl-5-hydroxy-6-methoxy-1,4-benzoquinone. 2-Polyprenyl-3-methyl-6-methoxy-1,4-benzoquinone + Reduced acceptor + Oxygen <=> 2-Polyprenyl-3-methyl-5-hydroxy-6-methoxy-1,4-benzoquinone + Acceptor + H2O (R08775, EC 1.14.13.-). Catalysed by 3-demethoxyubiquinol 3-hydroxylase: AFERRID_15510.
- Links Ubiquinol and Ubiquinone. 2 Ubiquinol + Oxygen + 4 H+ <=> 2 Ubiquinone + 2 H2O + 4 H+ (R11325, EC 7.1.1.7). Catalysed by cytochrome bd ubiquinol oxidase subunit I: AFERRID_18640, AFERRID_21720; cytochrome bd ubiquinol oxidase subunit II: AFERRID_18650, AFERRID_21710.
- Links Ubiquinol and Ubiquinone. 2 Ubiquinol + Oxygen + 8 H+ <=> 2 Ubiquinone + 2 H2O + 8 H+ (R11335, EC 7.1.1.3). Catalysed by cytochrome o ubiquinol oxidase subunit II: AFERRID_18710; cytochrome o ubiquinol oxidase subunit I: AFERRID_18720.
- meso-2,6-Diaminoheptanedioate <=> UDP-N-acetylmuramoyl-L-alanyl-gamma-D-glutamyl-meso-2,6-diaminopimelate. ATP + UDP-N-acetylmuramoyl-L-alanyl-D-glutamate + meso-2,6-Diaminoheptanedioate <=> ADP + Orthophosphate + UDP-N-acetylmuramoyl-L-alanyl-gamma-D-glutamyl-meso-2,6-diaminopimelate (R02788, EC 6.3.2.13). Catalysed by UDP-N-acetylmuramoyl-L-alanyl-D-glutamate--2,6-diaminopimelate ligase: AFERRID_11960.
- UDP-N-acetylmuramoyl-L-alanyl-gamma-D-glutamyl-meso-2,6-diaminopimelate <=> UDP-N-acetylmuramoyl-L-alanyl-D-glutamyl-6-carboxy-L-lysyl-D-alanyl-D-alanine. ATP + UDP-N-acetylmuramoyl-L-alanyl-gamma-D-glutamyl-meso-2,6-diaminopimelate + D-Alanyl-D-alanine <=> ADP + Orthophosphate + UDP-N-acetylmuramoyl-L-alanyl-D-glutamyl-6-carboxy-L-lysyl-D-alanyl-D-alanine (R04617, EC 6.3.2.10). Catalysed by UDP-N-acetylmuramoyl-tripeptide--D-alanyl-D-alanine ligase: AFERRID_11970.
- UDP-N-acetylmuramoyl-L-alanyl-D-glutamyl-6-carboxy-L-lysyl-D-alanyl-D-alanine <=> Undecaprenyl-diphospho-N-acetylmuramoyl-L-alanyl-D-glutamyl-meso-2,6-diaminopimeloyl-D-alanyl-D-alanine. UDP-N-acetylmuramoyl-L-alanyl-D-glutamyl-6-carboxy-L-lysyl-D-alanyl-D-alanine + di-trans,poly-cis-Undecaprenyl phosphate <=> UMP + Undecaprenyl-diphospho-N-acetylmuramoyl-L-alanyl-D-glutamyl-meso-2,6-diaminopimeloyl-D-alanyl-D-alanine (R05630, EC 2.7.8.13). Catalysed by phospho-N-acetylmuramoyl-pentapeptide-transferase: AFERRID_11980.
- Undecaprenyl-diphospho-N-acetylmuramoyl-L-alanyl-D-glutamyl-meso-2,6-diaminopimeloyl-D-alanyl-D-alanine <=> Undecaprenyl-diphospho-N-acetylmuramoyl-(N-acetylglucosamine)-L-alanyl-D-glutamyl-meso-2,6-diaminopimeloyl-D-alanyl-D-alanine. Undecaprenyl-diphospho-N-acetylmuramoyl-L-alanyl-D-glutamyl-meso-2,6-diaminopimeloyl-D-alanyl-D-alanine + UDP-N-acetyl-alpha-D-glucosamine <=> Undecaprenyl-diphospho-N-acetylmuramoyl-(N-acetylglucosamine)-L-alanyl-D-glutamyl-meso-2,6-diaminopimeloyl-D-alanyl-D-alanine + UDP (R05032, EC 2.4.1.227). Catalysed by UDP-N-acetylglucosamine--N-acetylmuramyl-(pentapeptide) pyrophosphoryl-undecaprenol N-acetylglucosamine transferase: AFERRID_12010.
- UDP-glucose <=> Sucrose. UDP-glucose + D-Fructose <=> UDP + Sucrose (R00806, EC 2.4.1.13). Catalysed by sucrose synthase: AFERRID_23700.
- O-Succinyl-L-homoserine <=> L-Homocysteine. O-Succinyl-L-homoserine + Hydrogen sulfide <=> L-Homocysteine + Succinate (R01288, EC 2.5.1.-). Catalysed by O-succinylhomoserine sulfhydrylase: AFERRID_02100.
- Nicotinate D-ribonucleotide <=> Nicotinate D-ribonucleoside. Nicotinate D-ribonucleotide + H2O <=> Nicotinate D-ribonucleoside + Orthophosphate (R03346, EC 3.1.3.5). Catalysed by 5'/3'-nucleotidase: AFERRID_17030.
- NAD+ <=> NADP+. ATP + NAD+ <=> ADP + NADP+ (R00104, EC 2.7.1.23). Catalysed by NAD+ kinase: AFERRID_16870.
- dGDP <=> dGTP. dGTP + Pyruvate <=> dGDP + Phosphoenolpyruvate (R01858, EC 2.7.1.40). Catalysed by pyruvate kinase: AFERRID_15410, AFERRID_19840, AFERRID_27720.
- dGDP <=> dGMP. ATP + dGMP <=> ADP + dGDP (R02090, EC 2.7.4.8). Catalysed by guanylate kinase: AFERRID_17880.
- dCDP <=> dCMP. ATP + dCMP <=> ADP + dCDP (R01665, EC 2.7.4.25). Catalysed by CMP/dCMP kinase: AFERRID_21240.
- L-Alanine <=> D-Alanine (R00401, EC 5.1.1.1). Catalysed by alanine racemase: AFERRID_07710.
- 2,3-Dihydroxytoluene <=> 2-Hydroxy-6-keto-2,4-heptadienoate. 2,3-Dihydroxytoluene + Oxygen <=> 2-Hydroxy-6-keto-2,4-heptadienoate (R04089, EC 1.13.11.2). Catalysed by catechol 2,3-dioxygenase: AFERRID_22090.

This pathway is Metabolic pathways - Acidithiobacillus ferridurans.
KEGG pathway afj01100
